Path2Models BMID000000141684: Phenylalanine, tyrosine and tryptophan biosynthesis
Organism: Agrobacterium vitis (strain S4 / ATCC BAA-846)
35 reactions and 52 genes.
The model assigns no subsystems; reactions are grouped by the KEGG pathway of their KEGG reaction, so a group may be only a fragment of its pathway. Arrows are two-way because the pipeline did not curate directions.

reaction | equation | compartment | EC | gene rule | PMID
L-serine hydro-lyase [adding 1-C-(indol-3-yl)glycerol 3-phosphate; L-tryptophan and glyceraldehyde-3-phosphate-forming] | H2O + D-glyceraldehyde 3-phosphate + L-tryptophan zwitterion <=> L-serine + (1S,2R)-1-C-(indol-3-yl)glycerol 3-phosphate(2-) | intracellular | 4.2.1.20 | Avi_0020 or Avi_0021 or MetaCyc_GH2Y_18_MONOMER | -
(1S,2R)-1-C-(indol-3-yl)glycerol 3-phosphate D-glyceraldehyde-3-phosphate-lyase | indole + D-glyceraldehyde 3-phosphate <=> (1S,2R)-1-C-(indol-3-yl)glycerol 3-phosphate(2-) | intracellular | 4.1.2.8, 4.2.1.20 | Avi_0021 or MetaCyc_GH2Y_18_MONOMER or MetaCyc_GH2Y_19_MONOMER | -
1-(2-Carboxyphenylamino)-1-deoxy-D-ribulose-5-phosphate carboxy-lyase(cyclizing) | H(+) + 1-(2-carboxylatophenylamino)-1-deoxy-D-ribulose 5-phosphate(3-) <=> CO(2) + H2O + (1S,2R)-1-C-(indol-3-yl)glycerol 3-phosphate(2-) | intracellular | 4.1.1.48 | Avi_2567 or MetaCyc_GH2Y_1927_MONOMER | -
prephenate hydro-lyase (decarboxylating; phenylpyruvate-forming) | H(+) + prephenate <=> CO(2) + H2O + keto-phenylpyruvate | intracellular | 1.3.1.12, 4.2.1.51, 4.2.1.91 | Avi_0614 or Avi_0105 or MetaCyc_GH2Y_94_MONOMER | -
L-arogenate hydro-lyase (decarboxylating; L-phenylalanine-forming) | H(+) + L-arogenate(1-) <=> CO(2) + H2O + L-phenylalanine | intracellular | 4.2.1.51, 4.2.1.91 | Avi_0614 or Avi_0105 | -
Prephenate:NAD+ oxidoreductase(decarboxylating) | prephenate + NAD(+) <=> NADH(2-) + CO(2) + 3-(4-hydroxyphenyl)pyruvate | intracellular | 1.3.1.12, 1.3.1.43, 1.3.1.52 | Avi_4033 | -
L-tyrosine:2-oxoglutarate aminotransferase | 2-oxoglutarate + L-tyrosine zwitterion <=> 3-(4-hydroxyphenyl)pyruvate + L-glutamate | intracellular | 2.6.1.1, 2.6.1.5, 2.6.1.57, 2.6.1.9 | Avi_3150 or Avi_7660 or Avi_1423 or Avi_2955 or Avi_4034 or Avi_9607 or Avi_7524 | -
Prephenate:NADP+ oxidoreductase(decarboxylating) | CO(2) + 3-(4-hydroxyphenyl)pyruvate + NADPH <=> NADP(+) + prephenate | intracellular | 1.3.1.13, 1.3.1.43 | Avi_4033 | -
Shikimate:NADP+ 3-oxidoreductase | H(+) + NADPH + 3-Dehydroshikimate <=> NADP(+) + shikimate | intracellular | 1.1.1.25, 1.1.1.282 | Avi_0004 or Avi_5454 or Avi_5248 or MetaCyc_GH2Y_3689_MONOMER or MetaCyc_GH2Y_3_MONOMER | -
L-arogenate:NADP+ oxidoreductase | CO(2) + NADPH + L-tyrosine zwitterion <=> NADP(+) + L-arogenate(1-) | intracellular | 1.3.1.43, 1.3.1.78, 1.3.1.79 | Avi_4033 | -
L-arogenate:2-oxoglutarate aminotransferase | oxaloacetate + L-arogenate(1-) <=> L-aspartate(1-) + prephenate | intracellular | 2.6.1.57, 2.6.1.78 | Avi_7524 | -
Chorismate pyruvatemutase | chorismate(2-) <=> prephenate | intracellular | 5.4.99.5 | Avi_4204 or MetaCyc_GH2Y_3163_MONOMER | -
L-arogenate:2-oxoglutarate aminotransferase | 2-oxoglutarate + L-arogenate(1-) <=> prephenate + L-glutamate | intracellular | 2.6.1.79 | Avi_7524 or MetaCyc_GH2Y_2358_MONOMER | -
L-Phenylalanine:2-oxoglutarate aminotransferase | 2-oxoglutarate + L-phenylalanine <=> keto-phenylpyruvate + L-glutamate | intracellular | 2.6.1.1, 2.6.1.24, 2.6.1.42, 2.6.1.5, 2.6.1.57, 2.6.1.58, 2.6.1.60, 2.6.1.7, 2.6.1.9 | Avi_7524 or Avi_1423 or Avi_2955 or Avi_4034 or Avi_9607 or Avi_3150 or Avi_7660 or MetaCyc_GH2Y_5282_MONOMER or MetaCyc_GH2Y_4901_MONOMER or MetaCyc_GH2Y_493_MONOMER or MetaCyc_GH2Y_1355_MONOMER or MetaCyc_GH2Y_2358_MONOMER or MetaCyc_GH2Y_4796_MONOMER | -
Chorismate pyruvate-lyase (amino-accepting) | H(+) + anthranilate + pyruvate + L-glutamate <=> chorismate(2-) + L-glutamine zwitterion | intracellular | 4.1.3.27 | Avi_3259 or MetaCyc_GH2Y_2434_MONOMER | -
5-O-(1-Carboxyvinyl)-3-phosphoshikimate phosphate-lyase (chorismate-forming) | chorismate(2-) + phosphate <=> 5-O-(1-carboxylatovinyl)-3-phosphonatoshikimate | intracellular | 4.2.3.5 | Avi_1015 or MetaCyc_GH2Y_778_MONOMER | -
Phosphoenolpyruvate:3-phosphoshikimate 5-O-(1-carboxyvinyl)-transferase | 3-phosphoshikimate + phosphoenolpyruvate <=> 5-O-(1-carboxylatovinyl)-3-phosphonatoshikimate + phosphate | intracellular | 2.5.1.19 | Avi_0955 or MetaCyc_GH2Y_728_MONOMER | -
chorismate pyruvate-lyase (amino-accepting; anthranilate-forming) | H(+) + anthranilate + H2O + pyruvate <=> NH4(+) + chorismate(2-) | intracellular | 4.1.3.27 | Avi_3259 | -
L-phenylalanine:NAD+ oxidoreductase (deaminating) | H2O + NAD(+) + L-phenylalanine <=> H(+) + NADH(2-) + NH4(+) + keto-phenylpyruvate | intracellular | 1.4.1.20, 1.4.1.9 | Avi_1423 or Avi_2955 or Avi_3150 or Avi_4034 or Avi_7524 or Avi_7660 or Avi_9607 | -
L-arogenate:NAD+ oxidoreductase | NADH(2-) + CO(2) + L-tyrosine zwitterion <=> L-arogenate(1-) + NAD(+) | intracellular | 1.3.1.43, 1.3.1.79 | Avi_4033 or MetaCyc_GH2Y_3029_MONOMER | -
shikimate:NAD+ 3-oxidoreductase | H(+) + NADH(2-) + 3-Dehydroshikimate <=> shikimate + NAD(+) | intracellular | 1.1.1.-, 1.1.1.25, 1.1.1.282 | Avi_0004 or Avi_5248 or Avi_5454 | -
ATP:shikimate 3-phosphotransferase | H(+) + 3-phosphoshikimate + ADP <=> ATP + shikimate | intracellular | 2.7.1.71 | Avi_4053 or MetaCyc_GH2Y_3045_MONOMER | -
Shikimate:pyrroloquinoline-quinone 3-oxidoreductase | 3-Dehydroshikimate + pyrroloquinoline quinol(3-) <=> pyrroloquinoline quinone + shikimate | intracellular | 1.1.5.8, 1.1.99.25 | Avi_5248 or Avi_0004 or Avi_5454 | -
Quinate:pyrroloquinoline-quinone 3-oxidoreductase | (-)-quinate + pyrroloquinoline quinone <=> (-)-3-dehydroquinate + pyrroloquinoline quinol(3-) | intracellular | 1.1.5.8, 1.1.99.25 | Avi_5248 | -
3-Dehydroquinate hydro-lyase | H2O + 3-Dehydroshikimate <=> (-)-3-dehydroquinate | intracellular | 4.2.1.10 | Avi_1789 or Avi_5453 or MetaCyc_GH2Y_3688_MONOMER or MetaCyc_GH2Y_1353_MONOMER | -
2-Dehydro-3-deoxy-D-arabino-heptonate 7-phosphate phosphate-lyase (cyclyzing) | (-)-3-dehydroquinate + phosphate <=> 7-phospho-2-dehydro-3-deoxy-D-arabino-heptonate | intracellular | 4.2.3.4, 4.6.1.3 | Avi_4051 or MetaCyc_GH2Y_3044_MONOMER | -
Phosphoenolpyruvate:D-erythrose-4-phosphate C-(1-carboxyvinyl)transferase (phosphate hydrolysing, 2-carboxy-2-oxoethyl-forming) | H2O + D-erythrose 4-phosphate(2-) + phosphoenolpyruvate <=> 7-phospho-2-dehydro-3-deoxy-D-arabino-heptonate + phosphate | intracellular | 2.5.1.54, 4.1.2.15 | Avi_2087 or MetaCyc_GH2Y_1565_MONOMER | -
L-Phenylalanine:oxygen oxidoreductase (deaminating) | H2O + dioxygen + L-phenylalanine <=> NH4(+) + keto-phenylpyruvate + hydrogen peroxide | intracellular | 1.4.3.2 | Avi_1423 or Avi_2955 or Avi_3150 or Avi_4034 or Avi_7524 or Avi_7660 or Avi_9607 | -
L-Tyrosine:oxygen oxidoreductase (deaminating) | H(+) + H2O + dioxygen + L-tyrosine zwitterion <=> H(+) + NH4(+) + 3-(4-hydroxyphenyl)pyruvate + hydrogen peroxide | intracellular | 1.4.3.2 | Avi_1423 or Avi_2955 or Avi_3150 or Avi_4034 or Avi_7524 or Avi_7660 or Avi_9607 | -
L-tyrosine:pyruvate aminotransferase | pyruvate + L-tyrosine zwitterion <=> 3-(4-hydroxyphenyl)pyruvate + L-alanine zwitterion | intracellular | 2.6.1.58 | Avi_1423 or Avi_2955 or Avi_3150 or Avi_4034 or Avi_7524 or Avi_7660 or Avi_9607 | -
L-phenylalanine:pyruvate aminotransferase | pyruvate + L-phenylalanine <=> keto-phenylpyruvate + L-alanine zwitterion | intracellular | 2.6.1.58 | Avi_1423 or Avi_2955 or Avi_3150 or Avi_4034 or Avi_7524 or Avi_7660 or Avi_9607 | -
L-serine hydro-lyase (adding indole; L-tryptophan-forming) | H2O + L-tryptophan zwitterion <=> indole + L-serine | intracellular | 4.2.1.122, 4.2.1.20 | Avi_0020 or Avi_0021 or MetaCyc_GH2Y_18_MONOMER | -
N-(5-Phospho-D-ribosyl)anthranilate:pyrophosphate phosphoribosyl-transferase | anthranilate + 5-phosphoribosyl diphosphate <=> diphosphate(3-) + N-(5-phosphonato-beta-D-ribosyl)anthranilate | intracellular | 2.4.2.18 | Avi_2566 or MetaCyc_GH2Y_1926_MONOMER | -
N-(5-Phospho-beta-D-ribosyl)anthranilate ketol-isomerase | N-(5-phosphonato-beta-D-ribosyl)anthranilate <=> 1-(2-carboxylatophenylamino)-1-deoxy-D-ribulose 5-phosphate(3-) | intracellular | 5.3.1.24 | Avi_0019 or MetaCyc_GH2Y_17_MONOMER | -
3-dehydroshikimate hydro-lyase | 3-Dehydroshikimate <=> H2O + 3,4-dihydroxybenzoate | intracellular | 4.2.1.118 | MetaCyc_GH2Y_3686_MONOMER | -